Glucocorticoid biosynthesis in Homo sapiens
Subsystem of blankName (saracardoso/Metabolic_Models), a genome-scale metabolic model of Homo sapiens. It holds 11 reactions and 8 genes.

- NAD+ + pregnenolone => H+ + NADH + pregn-5-ene-3,20-dione in the cytosol. MAR01979 (EC 1.1.1.145), encoded by HSD3B1 or HSD3B2. PMID 2243100, 2770297, 1944309, 12832414. Closed in the default model.
- pregn-5-ene-3,20-dione => progesterone in the cytosol. MAR01980 (EC 5.3.3.1), encoded by HSD3B1 or HSD3B2. PMID 2243100, 2770297, 1944309, 12832414. Closed in the default model.
- H+ + NADPH + O2 + progesterone => 17alpha-hydroxyprogesterone + H2O + NADP+ in the cytosol. MAR01981 (EC 1.14.99.9), encoded by CYP17A1. PMID 10406467.
- 17alpha-hydroxyprogesterone + NADPH + O2 => 4-androstene-3,17-dione + acetate + H2O + NADP+ in the cytosol. MAR01985 (EC 1.14.99.-), encoded by CYP17A1 or BCO2. PMID 7578007, 10049998, 10049998, 7578007.
- 17alpha-hydroxyprogesterone + H+ + NADPH + O2 => 11-deoxycortisol + H2O + NADP+ in the cytosol. MAR01988 (EC 1.14.99.10), encoded by CYP21A2. PMID 3487786, 3038528.
- 17alpha-hydroxyprogesterone + NADPH + O2 => 4-androstene-3,17-dione + acetate + H2O + NADP+ in the endoplasmic reticulum. MAR01987 (EC 1.14.99.-), encoded by CYP17A1 or BCO2. PMID 7578007, 10049998, 10049998, 7578007. Closed in the default model.
- 11-deoxycortisol + H+ + NADPH + O2 => cortisol + H2O + NADP+ in the mitochondria. MAR01995 (EC 1.14.15.4), encoded by CYP11B1 or CYP11B2. PMID 2592361, 1741400, 9536209. Closed in the default model.
- cortisol + H+ + 2 NADPH + O2 => 11beta-hydroxyandrost-4-ene-3,17-dione + acetate + 2 H2O + 2 NADP+ in the mitochondria. MAR02000 (EC 1.14.15.4, 1.14.99.-), encoded by CYP17A1 or CYP11B1 or CYP11B2 or BCO2. PMID 10049998.
- cortisol + NADP+ => cortisone + H+ + NADPH in the cytosol. MAR01996 (EC 1.1.1.146), encoded by HSD11B1. PMID 1885595. Closed in the default model.
- cortisol + H+ + 2 NADPH + O2 => 11beta-hydroxyandrost-4-ene-3,17-dione + acetate + 2 H2O + 2 NADP+ in the cytosol. MAR01999 (EC 1.14.15.4, 1.14.99.9), encoded by CYP17A1 or CYP11B1 or CYP11B2 or BCO2. PMID 10049998.
- cortisol + H+ + 2 NADPH + O2 => 11beta-hydroxyandrost-4-ene-3,17-dione + acetate + 2 H2O + 2 NADP+ in the endoplasmic reticulum. MAR02001 (EC 1.14.15.4, 1.14.99.-), encoded by CYP17A1 or CYP11B1 or CYP11B2 or BCO2. PMID 10049998. Closed in the default model.

Genes: HSD3B1, HSD3B2, CYP17A1, BCO2, CYP21A2, CYP11B1, CYP11B2, HSD11B1